Cardiolipin Biosynthesis CL(i-12:0/i-12:0/18:0/i-24:0) (SMP0431096)

Organism: Mus musculus
Category: Metabolite Pathway / Metabolic

Reactions among these elements
1. Dihydroxyacetone phosphate + NADH => Glycerol 3-phosphate + NAD; catalyst: Glycerol-3-phosphate dehydrogenase [NAD(+)], cytoplasmic (Gpd1)
2. Isododecanoyl-CoA + Glycerol 3-phosphate => Coenzyme A + LysoPA(i-12:0/0:0); catalyst: Glycerol-3-phosphate acyltransferase
3. LysoPA(i-12:0/0:0) + Isododecanoyl-CoA => PA(i-12:0/i-12:0) + Coenzyme A; catalyst: 1-Acyl-sn-glycerol-3-phosphate acyltransferase epsilon
4. Cytidine triphosphate + PA(i-12:0/i-12:0) => Pyrophosphate + CDP-DG(i-12:0/i-12:0); catalyst: Phosphatidate cytidylyltransferase 2
5. CDP-DG(i-12:0/i-12:0) + Glycerol 3-phosphate => PGP(i-12:0/i-12:0) + Cytidine monophosphate; catalyst: CDP-diacylglycerol--glycerol-3-phosphate 3-phosphatidyltransferase, mitochondrial

Proteins
Glycerol-3-phosphate dehydrogenase [NAD(+)], cytoplasmic (Gpd1, P13707); Glycerol-3-phosphate dehydrogenase [NAD(+)], cytoplasmic (Gpd1, Q5DTS5); 1-Acyl-sn-glycerol-3-phosphate acyltransferase epsilon (Agpat5, Q9D1E8); 1-acyl-sn-glycerol-3-phosphate acyltransferase epsilon (Agpat5, Q8CGN6); Phosphatidate cytidylyltransferase 2 (Cds2, Q99L43); Phosphatidate cytidylyltransferase 2 (Cds2, Q6NSU1); CDP-diacylglycerol--glycerol-3-phosphate 3-phosphatidyltransferase, mitochondrial (Pgs1, Q8BHF7); CDP-diacylglycerol--glycerol-3-phosphate 3-phosphatidyltransferase, mitochondrial (Pgs1, Q8R4R7); Phosphatidylglycerophosphatase and protein-tyrosine phosphatase 1 (Ptpmt1, Q66GT5); Phosphatidylglycerophosphatase and protein-tyrosine phosphatase 1 (Ptpmt1, Q9D622); Glycerol-3-phosphate acyltransferase; Cardiolipin synthase

Genes in the diagram
Gpam, Crls1

Metabolites
CDP-DG(i-12:0/i-12:0); Coenzyme A; Cytidine monophosphate; Cytidine triphosphate; Dihydroxyacetone phosphate; Glycerol 3-phosphate; Hydrogen Ion; Isododecanoyl-CoA; LysoPA(i-12:0/0:0); NAD; NADH; PA(i-12:0/i-12:0); PG(16:0/16:0); PGP(i-12:0/i-12:0); Phosphate; Pyrophosphate; Water

Description
Cardiolipin (CL) is an important component of the inner mitochondrial membrane where it constitutes about 20% of the total lipid composition. It is essential for the optimal function of numerous enzymes that are involved in mitochondrial energy metabolism (Wikipedia). Cardiolipin biosynthesis occurs mainly in the mitochondria, but there also exists an alternative synthesis route for CDP-diacylglycerol that takes place in the endoplasmic reticulum. This second route may supplement this pathway. All membrane-localized enzymes are coloured dark green in the image. First, dihydroxyacetone phosphate (or glycerone phosphate) from glycolysis is used by the cytosolic enzyme glycerol-3-phosphate dehydrogenase [NAD(+)] to synthesize sn-glycerol 3-phosphate. Second, the mitochondrial outer membrane enzyme glycerol-3-phosphate acyltransferase esterifies an acyl-group to the sn-1 position of sn-glycerol 3-phosphate to form 1-acyl-sn-glycerol 3-phosphate (lysophosphatidic acid or LPA). Third, the enzyme 1-acyl-sn-glycerol-3-phosphate acyltransferase converts LPA into phosphatidic acid (PA or 1,2-diacyl-sn-glycerol 3-phosphate) by esterifying an acyl-group to the sn-2 position of the glycerol backbone. PA is then transferred to the inner mitochondrial membrane to continue cardiolipin synthesis. Fourth, magnesium-dependent phosphatidate cytidylyltransferase catalyzes the conversion of PA into CDP-diacylglycerol. Fifth, CDP-diacylglycerol--glycerol-3-phosphate 3-phosphatidyltransferase synthesizes phosphatidylglycerophosphate (PGP). Sixth, phosphatidylglycerophosphatase and protein-tyrosine phosphatase dephosphorylates PGP to form phosphatidylglycerol (PG). Last, cardiolipin synthase catalyzes the synthesis of cardiolipin by transferring a phosphatidyl group from a second CDP-diacylglycerol to PG. It requires a divalent metal cation cofactor.

References
PMID 3027100, PMID 3755721, PMID 3015943, PMID 1721057, PMID 16682971, PMID 16141072